Biosynthesis of secondary metabolites - Gloeocapsa sp. PCC 7428 (part 1 of 3)
KEGG pathway glp01110
Organism: Gloeocapsa sp. PCC 7428 (Prokaryotes > Bacteria > Cyanobacteriota > Gloeocapsa)
Derived from the reference map by orthology, which does not show that the pathway is active here.
Class: Pathway map

[Tocopherol/tocotorienol biosynthesis, homogentisate + phytyl/geranylgeranyl-PP => tocopherol/tocotorienol (module M00112, complete in this genome)]
(1) Phytyl diphosphate + Homogentisate <=> 2-Methyl-6-phytylquinol. Phytyl diphosphate + Homogentisate <=> 2-Methyl-6-phytylquinol + Diphosphate + CO2 (R07500, EC 2.5.1.115). Catalysed by homogentisate phytyltransferase / homogentisate geranylgeranyltransferase: Glo7428_4759.
(2) 2-Methyl-6-phytylquinol <=> 2,3-Dimethyl-5-phytylquinol. 2-Methyl-6-phytylquinol + S-Adenosyl-L-methionine <=> 2,3-Dimethyl-5-phytylquinol + S-Adenosyl-L-homocysteine (R07501, EC 2.1.1.295). Catalysed by MPBQ/MSBQ methyltransferase: Glo7428_4337.
(3) 2,3-Dimethyl-5-phytylquinol <=> gamma-Tocopherol (R07502, EC 5.5.1.24). Catalysed by tocopherol cyclase: Glo7428_3471.
(4) gamma-Tocopherol <=> alpha-Tocopherol. S-Adenosyl-L-methionine + gamma-Tocopherol <=> S-Adenosyl-L-homocysteine + alpha-Tocopherol (R07236, EC 2.1.1.95). Catalysed by tocopherol O-methyltransferase: Glo7428_4760.
(5) From the product of step 1: 2-Methyl-6-phytylquinol <=> delta-Tocopherol (R07503, EC 5.5.1.24). Catalysed by tocopherol cyclase: Glo7428_3471.
(6) delta-Tocopherol <=> beta-Tocopherol. delta-Tocopherol + S-Adenosyl-L-methionine <=> beta-Tocopherol + S-Adenosyl-L-homocysteine (R07504, EC 2.1.1.95). Catalysed by tocopherol O-methyltransferase: Glo7428_4760.
(7) From the substrate of step 1: Geranylgeranyl diphosphate + Homogentisate <=> 6-Geranylgeranyl-2-methylbenzene-1,4-diol. Geranylgeranyl diphosphate + Homogentisate <=> Diphosphate + 6-Geranylgeranyl-2-methylbenzene-1,4-diol + CO2 (R10708, EC 2.5.1.116). Catalysed by homogentisate phytyltransferase / homogentisate geranylgeranyltransferase: Glo7428_4759.
(8) 6-Geranylgeranyl-2-methylbenzene-1,4-diol <=> 6-Geranylgeranyl-2,3-dimethylbenzene-1,4-diol. S-Adenosyl-L-methionine + 6-Geranylgeranyl-2-methylbenzene-1,4-diol <=> S-Adenosyl-L-homocysteine + 6-Geranylgeranyl-2,3-dimethylbenzene-1,4-diol (R10710, EC 2.1.1.295). Catalysed by MPBQ/MSBQ methyltransferase: Glo7428_4337.
(9) 6-Geranylgeranyl-2,3-dimethylbenzene-1,4-diol <=> gamma-Tocotrienol. gamma-Tocotrienol <=> 6-Geranylgeranyl-2,3-dimethylbenzene-1,4-diol (R10624, EC 5.5.1.24). Catalysed by tocopherol cyclase: Glo7428_3471.
(10) gamma-Tocotrienol <=> alpha-Tocotrienol. S-Adenosyl-L-methionine + gamma-Tocotrienol <=> S-Adenosyl-L-homocysteine + alpha-Tocotrienol (R10491, EC 2.1.1.95). Catalysed by tocopherol O-methyltransferase: Glo7428_4760.
(11) From the product of step 7: 6-Geranylgeranyl-2-methylbenzene-1,4-diol <=> delta-Tocotrienol. delta-Tocotrienol <=> 6-Geranylgeranyl-2-methylbenzene-1,4-diol (R10623, EC 5.5.1.24). Catalysed by tocopherol cyclase: Glo7428_3471.
(12) delta-Tocotrienol <=> beta-Tocotrienol. S-Adenosyl-L-methionine + delta-Tocotrienol <=> S-Adenosyl-L-homocysteine + beta-Tocotrienol (R10492, EC 2.1.1.95). Catalysed by tocopherol O-methyltransferase: Glo7428_4760.

[Valine/isoleucine biosynthesis, pyruvate => valine / 2-oxobutanoate => isoleucine (module M00019, complete in this genome)]
(1) Pyruvate <=> (S)-2-Acetolactate. (S)-2-Acetolactate + CO2 <=> 2 Pyruvate (R00226, EC 2.2.1.6). Catalysed by acetolactate synthase I/II/III large subunit: Glo7428_2019, Glo7428_3836; acetolactate synthase I/III small subunit: Glo7428_3266.
(2) (S)-2-Acetolactate <=> 3-Hydroxy-3-methyl-2-oxobutanoic acid (R05071, EC 1.1.1.86). Catalysed by ketol-acid reductoisomerase: Glo7428_4050.
(3) 3-Hydroxy-3-methyl-2-oxobutanoic acid <=> (R)-2,3-Dihydroxy-3-methylbutanoate. (R)-2,3-Dihydroxy-3-methylbutanoate + NADP+ <=> 3-Hydroxy-3-methyl-2-oxobutanoic acid + NADPH + H+ (R04440, EC 1.1.1.86). Catalysed by ketol-acid reductoisomerase: Glo7428_4050.
Alternative to steps 2-3: (S)-2-Acetolactate => (R)-2,3-Dihydroxy-3-methylbutanoate. (R)-2,3-Dihydroxy-3-methylbutanoate + NADP+ <=> (S)-2-Acetolactate + NADPH + H+ (R04439, EC 1.1.1.86). Catalysed by ketol-acid reductoisomerase: Glo7428_4050.
(4) (R)-2,3-Dihydroxy-3-methylbutanoate <=> 3-Methyl-2-oxobutanoic acid. (R)-2,3-Dihydroxy-3-methylbutanoate <=> 3-Methyl-2-oxobutanoic acid + H2O (R04441, EC 4.2.1.9). Catalysed by dihydroxy-acid dehydratase: Glo7428_0185.
(5) 3-Methyl-2-oxobutanoic acid <=> L-Valine. L-Valine + 2-Oxoglutarate <=> 3-Methyl-2-oxobutanoic acid + L-Glutamate (R01214, EC 2.6.1.42). Catalysed by branched-chain amino acid aminotransferase: Glo7428_2782.
(6) New starting compound: 2-Oxobutanoate <=> (S)-2-Aceto-2-hydroxybutanoate. Pyruvate + 2-Oxobutanoate <=> (S)-2-Aceto-2-hydroxybutanoate + CO2 (R08648, EC 2.2.1.6). Catalysed by acetolactate synthase I/II/III large subunit: Glo7428_2019, Glo7428_3836; acetolactate synthase I/III small subunit: Glo7428_3266.
(7) (S)-2-Aceto-2-hydroxybutanoate <=> (R)-3-Hydroxy-3-methyl-2-oxopentanoate (R05069, EC 1.1.1.86). Catalysed by ketol-acid reductoisomerase: Glo7428_4050.
(8) (R)-3-Hydroxy-3-methyl-2-oxopentanoate <=> (R)-2,3-Dihydroxy-3-methylpentanoate. (R)-2,3-Dihydroxy-3-methylpentanoate + NADP+ <=> (R)-3-Hydroxy-3-methyl-2-oxopentanoate + NADPH + H+ (R05068, EC 1.1.1.86). Catalysed by ketol-acid reductoisomerase: Glo7428_4050.
(9) (R)-2,3-Dihydroxy-3-methylpentanoate <=> (S)-3-Methyl-2-oxopentanoic acid. (R)-2,3-Dihydroxy-3-methylpentanoate <=> (S)-3-Methyl-2-oxopentanoic acid + H2O (R05070, EC 4.2.1.9). Catalysed by dihydroxy-acid dehydratase: Glo7428_0185.
(10) (S)-3-Methyl-2-oxopentanoic acid <=> L-Isoleucine. L-Isoleucine + 2-Oxoglutarate <=> (S)-3-Methyl-2-oxopentanoic acid + L-Glutamate (R02199, EC 2.6.1.42). Catalysed by branched-chain amino acid aminotransferase: Glo7428_2782.

[Heme biosynthesis, plants and bacteria, glutamate => heme (module M00121, complete in this genome)]
(1) L-Glutamate <=> L-Glutamyl-tRNA(Glu). tRNA(Glu) + L-Glutamate + ATP <=> L-Glutamyl-tRNA(Glu) + Diphosphate + AMP (R05578, EC 6.1.1.17). Catalysed by glutamyl-tRNA synthetase: glutamyl-tRNA synthetase (Glo7428_2345).
(2) L-Glutamyl-tRNA(Glu) <=> (S)-4-Amino-5-oxopentanoate. L-Glutamyl-tRNA(Glu) + NADPH + H+ <=> (S)-4-Amino-5-oxopentanoate + tRNA(Glu) + NADP+ (R04109, EC 1.2.1.70). Catalysed by glutamyl-tRNA reductase: Glo7428_3244.
(3) (S)-4-Amino-5-oxopentanoate <=> 5-Aminolevulinate. 5-Aminolevulinate <=> (S)-4-Amino-5-oxopentanoate (R02272, EC 5.4.3.8). Catalysed by glutamate-1-semialdehyde 2,1-aminomutase: Glo7428_0772, Glo7428_1776.
(4) 5-Aminolevulinate <=> Porphobilinogen. 2 5-Aminolevulinate <=> Porphobilinogen + 2 H2O (R00036, EC 4.2.1.24). Catalysed by porphobilinogen synthase: Glo7428_2561, Glo7428_3045.
(5) Porphobilinogen <=> Hydroxymethylbilane. 4 Porphobilinogen + H2O <=> Hydroxymethylbilane + 4 Ammonia (R00084, EC 2.5.1.61). Catalysed by hydroxymethylbilane synthase: Glo7428_1005.
(6) Hydroxymethylbilane <=> Uroporphyrinogen III. Hydroxymethylbilane <=> Uroporphyrinogen III + H2O (R03165, EC 4.2.1.75). Catalysed by uroporphyrinogen III methyltransferase / synthase: Glo7428_4757.
(7) Uroporphyrinogen III <=> Coproporphyrinogen III. Uroporphyrinogen III <=> Coproporphyrinogen III + 4 CO2 (R03197, EC 4.1.1.37). Catalysed by uroporphyrinogen decarboxylase: Glo7428_0573.
(8) Coproporphyrinogen III <=> Protoporphyrinogen IX. Coproporphyrinogen III + Oxygen <=> Protoporphyrinogen IX + 2 CO2 + 2 H2O (R03220, EC 1.3.3.3). Catalysed by coproporphyrinogen III oxidase: Glo7428_3235.
(9) Protoporphyrinogen IX => Protoporphyrin. Protoporphyrinogen IX + 3 Acceptor <=> Protoporphyrin + 3 Reduced acceptor (R12605, EC 1.3.99.-). Catalysed by protoporphyrinogen IX oxidase: Glo7428_3890.
(10) Protoporphyrin <=> Heme. Protoporphyrin + Fe2+ <=> Heme + 2 H+ (R00310, EC 4.98.1.1). Catalysed by protoporphyrin/coproporphyrin ferrochelatase: Glo7428_0519, Glo7428_3479.

[C5 isoprenoid biosynthesis, non-mevalonate pathway (module M00096, complete in this genome)]
(1) D-Glyceraldehyde 3-phosphate + Pyruvate <=> 1-Deoxy-D-xylulose 5-phosphate. Pyruvate + D-Glyceraldehyde 3-phosphate <=> 1-Deoxy-D-xylulose 5-phosphate + CO2 (R05636, EC 2.2.1.7). Catalysed by 1-deoxy-D-xylulose-5-phosphate synthase: Glo7428_0884.
(2) 1-Deoxy-D-xylulose 5-phosphate <=> 2-C-Methyl-D-erythritol 4-phosphate. 2-C-Methyl-D-erythritol 4-phosphate + NADP+ <=> 1-Deoxy-D-xylulose 5-phosphate + NADPH + H+ (R05688, EC 1.1.1.267). Catalysed by 1-deoxy-D-xylulose-5-phosphate reductoisomerase: Glo7428_1743.
(3) 2-C-Methyl-D-erythritol 4-phosphate <=> 4-(Cytidine 5'-diphospho)-2-C-methyl-D-erythritol. 2-C-Methyl-D-erythritol 4-phosphate + CTP <=> 4-(Cytidine 5'-diphospho)-2-C-methyl-D-erythritol + Diphosphate (R05633, EC 2.7.7.60). Catalysed by 2-C-methyl-D-erythritol 4-phosphate cytidylyltransferase: Glo7428_3590.
(4) 4-(Cytidine 5'-diphospho)-2-C-methyl-D-erythritol <=> 2-Phospho-4-(cytidine 5'-diphospho)-2-C-methyl-D-erythritol. 4-(Cytidine 5'-diphospho)-2-C-methyl-D-erythritol + ATP <=> 2-Phospho-4-(cytidine 5'-diphospho)-2-C-methyl-D-erythritol + ADP (R05634, EC 2.7.1.148). Catalysed by 4-diphosphocytidyl-2-C-methyl-D-erythritol kinase: Glo7428_2366.
(5) 2-Phospho-4-(cytidine 5'-diphospho)-2-C-methyl-D-erythritol <=> 2-C-Methyl-D-erythritol 2,4-cyclodiphosphate. 2-Phospho-4-(cytidine 5'-diphospho)-2-C-methyl-D-erythritol <=> 2-C-Methyl-D-erythritol 2,4-cyclodiphosphate + CMP (R05637, EC 4.6.1.12). Catalysed by 2-C-methyl-D-erythritol 2,4-cyclodiphosphate synthase: Glo7428_1235.
(6) 2-C-Methyl-D-erythritol 2,4-cyclodiphosphate <=> 1-Hydroxy-2-methyl-2-butenyl 4-diphosphate. 2-C-Methyl-D-erythritol 2,4-cyclodiphosphate + 2 Reduced ferredoxin <=> 1-Hydroxy-2-methyl-2-butenyl 4-diphosphate + H2O + 2 Oxidized ferredoxin (R08689, EC 1.17.7.1). Catalysed by (E)-4-hydroxy-3-methylbut-2-enyl-diphosphate synthase: Glo7428_4666. Alternatively: 1-Hydroxy-2-methyl-2-butenyl 4-diphosphate + H2O + Oxidized flavodoxin <=> 2-C-Methyl-D-erythritol 2,4-cyclodiphosphate + Reduced flavodoxin (R10859, EC 1.17.7.3). Catalysed by (E)-4-hydroxy-3-methylbut-2-enyl-diphosphate synthase: Glo7428_4666.
(7) 1-Hydroxy-2-methyl-2-butenyl 4-diphosphate <=> Isopentenyl diphosphate. 1-Hydroxy-2-methyl-2-butenyl 4-diphosphate + 2 Reduced ferredoxin + 2 H+ <=> Isopentenyl diphosphate + 2 Oxidized ferredoxin + H2O (R05884, EC 1.17.7.4). Catalysed by 4-hydroxy-3-methylbut-2-en-1-yl diphosphate reductase: Glo7428_3895.
(8) Isopentenyl diphosphate <=> Dimethylallyl diphosphate (R01123, EC 5.3.3.2). Catalysed by isopentenyl-diphosphate Delta-isomerase: Glo7428_0204.

[Lysine biosynthesis, DAP aminotransferase pathway, aspartate => lysine (module M00527, complete in this genome)]
(1) L-Aspartate <=> 4-Phospho-L-aspartate. ATP + L-Aspartate <=> ADP + 4-Phospho-L-aspartate (R00480, EC 2.7.2.4). Catalysed by aspartate kinase: Glo7428_0909.
(2) 4-Phospho-L-aspartate <=> L-Aspartate 4-semialdehyde. L-Aspartate 4-semialdehyde + Orthophosphate + NADP+ <=> 4-Phospho-L-aspartate + NADPH + H+ (R02291, EC 1.2.1.11). Catalysed by aspartate-semialdehyde dehydrogenase: Glo7428_0450.
(3) L-Aspartate 4-semialdehyde <=> (2S,4S)-4-Hydroxy-2,3,4,5-tetrahydrodipicolinate. L-Aspartate 4-semialdehyde + Pyruvate <=> (2S,4S)-4-Hydroxy-2,3,4,5-tetrahydrodipicolinate + H2O (R10147, EC 4.3.3.7). Catalysed by 4-hydroxy-tetrahydrodipicolinate synthase: Glo7428_0451.
(4) (2S,4S)-4-Hydroxy-2,3,4,5-tetrahydrodipicolinate <=> 2,3,4,5-Tetrahydrodipicolinate. 2,3,4,5-Tetrahydrodipicolinate + NAD+ + H2O <=> (2S,4S)-4-Hydroxy-2,3,4,5-tetrahydrodipicolinate + NADH + H+ (R04198, EC 1.17.1.8). Catalysed by 4-hydroxy-tetrahydrodipicolinate reductase: Glo7428_3110. Alternatively: 2,3,4,5-Tetrahydrodipicolinate + NADP+ + H2O <=> (2S,4S)-4-Hydroxy-2,3,4,5-tetrahydrodipicolinate + NADPH + H+ (R04199, EC 1.17.1.8). Catalysed by 4-hydroxy-tetrahydrodipicolinate reductase: Glo7428_3110.
(5) 2,3,4,5-Tetrahydrodipicolinate <=> LL-2,6-Diaminoheptanedioate. LL-2,6-Diaminoheptanedioate + 2-Oxoglutarate <=> 2,3,4,5-Tetrahydrodipicolinate + L-Glutamate + H2O (R07613, EC 2.6.1.83). Catalysed by LL-diaminopimelate aminotransferase: Glo7428_1914, Glo7428_2036.
(6) LL-2,6-Diaminoheptanedioate <=> meso-2,6-Diaminoheptanedioate (R02735, EC 5.1.1.7). Catalysed by diaminopimelate epimerase: Glo7428_1686.
(7) meso-2,6-Diaminoheptanedioate <=> L-Lysine. meso-2,6-Diaminoheptanedioate <=> L-Lysine + CO2 (R00451, EC 4.1.1.20). Catalysed by diaminopimelate decarboxylase: Glo7428_2707.

[Lycopene biosynthesis, geranylgeranyl-PP => lycopene (module M00097, complete in this genome)]
(1) Geranylgeranyl diphosphate <=> Prephytoene diphosphate. 2 Geranylgeranyl diphosphate <=> Diphosphate + Prephytoene diphosphate (R02065, EC 2.5.1.32). Catalysed by 15-cis-phytoene synthase: Glo7428_1901.
(2) Prephytoene diphosphate <=> 15-cis-Phytoene. Prephytoene diphosphate <=> Diphosphate + 15-cis-Phytoene (R04218, EC 2.5.1.32). Catalysed by 15-cis-phytoene synthase: Glo7428_1901.
(3) 15-cis-Phytoene <=> 15,9'-dicis-Phytofluene. 15-cis-Phytoene + Plastoquinone <=> 15,9'-dicis-Phytofluene + Plastoquinol (R09653, EC 1.3.5.5). Catalysed by 15-cis-phytoene desaturase: Glo7428_1902.
(4) 15,9'-dicis-Phytofluene <=> 9,15,9'-tricis-zeta-Carotene. 15,9'-dicis-Phytofluene + Plastoquinone <=> 9,15,9'-tricis-zeta-Carotene + Plastoquinol (R09654, EC 1.3.5.5). Catalysed by 15-cis-phytoene desaturase: Glo7428_1902.
(5) 9,15,9'-tricis-zeta-Carotene <=> 9,9'-dicis-zeta-Carotene. Reaction R09655. No gene is listed for this step.
(6) 9,9'-dicis-zeta-Carotene <=> 7,9,9'-tricis-Neurosporene. Reaction R09656. No gene is listed for this step.
(7) 7,9,9'-tricis-Neurosporene <=> 7,9,7',9'-tetracis-Lycopene. Reaction R09658. No gene is listed for this step.
(8) 7,9,7',9'-tetracis-Lycopene <=> Lycopene. Reaction R07512. No gene is listed for this step.
(9) From the product of step 2: 15-cis-Phytoene <=> all-trans-Phytofluene. 15-cis-Phytoene + Acceptor <=> all-trans-Phytofluene + Reduced acceptor (R09692, EC 1.3.99.28, 1.3.99.29, 1.3.99.31). Catalysed by phytoene desaturase: Glo7428_1997.
(10) all-trans-Phytofluene <=> all-trans-zeta-Carotene. all-trans-Phytofluene + Acceptor <=> all-trans-zeta-Carotene + Reduced acceptor (R04787, EC 1.3.5.5, 1.3.99.28, 1.3.99.29, 1.3.99.31). Catalysed by 15-cis-phytoene desaturase: Glo7428_1902; phytoene desaturase: Glo7428_1997.
(11) all-trans-zeta-Carotene <=> all-trans-Neurosporene. all-trans-zeta-Carotene + Reduced acceptor + Oxygen <=> all-trans-Neurosporene + 2 H2O + Acceptor (R04798, EC 1.3.99.26, 1.3.99.28, 1.3.99.31). Catalysed by phytoene desaturase: Glo7428_1997.
(12) all-trans-Neurosporene <=> Lycopene. all-trans-Neurosporene + Reduced acceptor + Oxygen <=> Lycopene + Acceptor + 2 H2O (R04800, EC 1.3.99.26, 1.3.99.31). Catalysed by phytoene desaturase: Glo7428_1997.

[Tryptophan biosynthesis, chorismate => tryptophan (module M00023, complete in this genome)]
(1) Chorismate <=> Anthranilate. Chorismate + Ammonia <=> Anthranilate + Pyruvate + H2O (R00985, EC 4.1.3.27). Catalysed by anthranilate synthase component I: Glo7428_0542; anthranilate synthase component II: Glo7428_0330. Alternatively: Chorismate + L-Glutamine <=> Anthranilate + Pyruvate + L-Glutamate (R00986, EC 4.1.3.27). Catalysed by anthranilate synthase component I: Glo7428_0542; anthranilate synthase component II: Glo7428_0330.
(2) Anthranilate <=> N-(5-Phospho-D-ribosyl)anthranilate. N-(5-Phospho-D-ribosyl)anthranilate + Diphosphate <=> Anthranilate + 5-Phospho-alpha-D-ribose 1-diphosphate (R01073, EC 2.4.2.18). Catalysed by anthranilate phosphoribosyltransferase: Glo7428_0440.
(3) N-(5-Phospho-D-ribosyl)anthranilate <=> 1-(2-Carboxyphenylamino)-1-deoxy-D-ribulose 5-phosphate (R03509, EC 5.3.1.24). Catalysed by phosphoribosylanthranilate isomerase: Glo7428_0155.
(4) 1-(2-Carboxyphenylamino)-1-deoxy-D-ribulose 5-phosphate <=> Indoleglycerol phosphate. 1-(2-Carboxyphenylamino)-1-deoxy-D-ribulose 5-phosphate <=> Indoleglycerol phosphate + CO2 + H2O (R03508, EC 4.1.1.48). Catalysed by indole-3-glycerol phosphate synthase: Glo7428_3188.
(5) Indoleglycerol phosphate <=> L-Tryptophan. L-Serine + Indoleglycerol phosphate <=> L-Tryptophan + D-Glyceraldehyde 3-phosphate + H2O (R02722, EC 4.2.1.20). Catalysed by tryptophan synthase alpha chain: Glo7428_3916; tryptophan synthase beta chain: Glo7428_1691; tryptophan synthase beta chain: Glo7428_1003.

[Threonine biosynthesis, aspartate => homoserine => threonine (module M00018, complete in this genome)]
(1) L-Aspartate <=> 4-Phospho-L-aspartate. Reaction R00480 (Glo7428_0909), as in step 1 of module M00527.
(2) 4-Phospho-L-aspartate <=> L-Aspartate 4-semialdehyde. Reaction R02291 (Glo7428_0450), as in step 2 of module M00527.
(3) L-Aspartate 4-semialdehyde <=> L-Homoserine. L-Homoserine + NAD+ <=> L-Aspartate 4-semialdehyde + NADH + H+ (R01773, EC 1.1.1.3). Catalysed by homoserine dehydrogenase: Glo7428_2822. Alternatively: L-Homoserine + NADP+ <=> L-Aspartate 4-semialdehyde + NADPH + H+ (R01775, EC 1.1.1.3). Catalysed by homoserine dehydrogenase: Glo7428_2822.
(4) L-Homoserine <=> O-Phospho-L-homoserine. ATP + L-Homoserine <=> ADP + O-Phospho-L-homoserine (R01771, EC 2.7.1.39). Catalysed by homoserine kinase: Glo7428_1699.
(5) O-Phospho-L-homoserine <=> L-Threonine. O-Phospho-L-homoserine + H2O <=> L-Threonine + Orthophosphate (R01466, EC 4.2.3.1). Catalysed by threonine synthase: Glo7428_0131, Glo7428_0164.

[Ornithine-ammonia cycle (module M00978, complete in this genome)]
(1) Ammonia <=> L-Glutamine. ATP + L-Glutamate + Ammonia <=> ADP + Orthophosphate + L-Glutamine (R00253, EC 6.3.1.2). Catalysed by glutamine synthetase: Glo7428_2478, Glo7428_3065.
(2) L-Glutamine <=> Carbamoyl phosphate. 2 ATP + L-Glutamine + HCO3- + H2O <=> 2 ADP + Orthophosphate + L-Glutamate + Carbamoyl phosphate (R00575, EC 6.3.5.5). Catalysed by carbamoyl-phosphate synthase large subunit: Glo7428_4652; carbamoyl-phosphate synthase small subunit: Glo7428_3640.
(3) Carbamoyl phosphate <=> L-Citrulline. Carbamoyl phosphate + L-Ornithine <=> Orthophosphate + L-Citrulline (R01398, EC 2.1.3.3). Catalysed by ornithine carbamoyltransferase: Glo7428_1739.
(4) L-Citrulline <=> N-(L-Arginino)succinate. ATP + L-Citrulline + L-Aspartate <=> AMP + Diphosphate + N-(L-Arginino)succinate (R01954, EC 6.3.4.5). Catalysed by argininosuccinate synthase: Glo7428_2929.
(5) N-(L-Arginino)succinate <=> L-Arginine. N-(L-Arginino)succinate <=> Fumarate + L-Arginine (R01086, EC 4.3.2.1). Catalysed by argininosuccinate lyase: Glo7428_0834.
(6) L-Arginine <=> CO2 + Ammonia. L-Arginine + 2 H2O <=> L-Ornithine + CO2 + 2 Ammonia (R13308, EC 3.5.3.27). Catalysed by arginine dihydrolase / ornithine cyclodeaminase: Glo7428_0907.

[Pantothenate biosynthesis, valine/L-aspartate => pantothenate (module M00119, complete in this genome)]
(1) L-Valine <=> 3-Methyl-2-oxobutanoic acid. Reaction R01214 (Glo7428_2782), as in step 5 of module M00019.
(2) 3-Methyl-2-oxobutanoic acid <=> 2-Dehydropantoate. 5,10-Methylenetetrahydrofolate + 3-Methyl-2-oxobutanoic acid + H2O <=> Tetrahydrofolate + 2-Dehydropantoate (R01226, EC 2.1.2.11). Catalysed by 3-methyl-2-oxobutanoate hydroxymethyltransferase: Glo7428_1041.
(3) 2-Dehydropantoate <=> (R)-Pantoate. (R)-Pantoate + NADP+ <=> 2-Dehydropantoate + NADPH + H+ (R02472, EC 1.1.1.169). Catalysed by 2-dehydropantoate 2-reductase: Glo7428_4374, Glo7428_4811.
(4) New starting compound: L-Aspartate <=> beta-Alanine. L-Aspartate <=> beta-Alanine + CO2 (R00489, EC 4.1.1.11). Catalysed by aspartate 1-decarboxylase: Glo7428_1954.
(5) (R)-Pantoate + beta-Alanine <=> Pantothenate. ATP + (R)-Pantoate + beta-Alanine <=> AMP + Diphosphate + Pantothenate (R02473, EC 6.3.2.1). Catalysed by pantoate ligase / CMP/dCMP kinase: Glo7428_1571.

[Leucine biosynthesis, 2-oxoisovalerate => 2-oxoisocaproate (module M00432, complete in this genome)]
(1) 3-Methyl-2-oxobutanoic acid + Acetyl-CoA <=> alpha-Isopropylmalate. alpha-Isopropylmalate + CoA <=> Acetyl-CoA + 3-Methyl-2-oxobutanoic acid + H2O (R01213, EC 2.3.3.13). Catalysed by 2-isopropylmalate synthase: Glo7428_0855, Glo7428_2191.
(2) alpha-Isopropylmalate <=> (2R,3S)-3-Isopropylmalate. alpha-Isopropylmalate <=> 2-Isopropylmaleate + H2O (R03968, EC 4.2.1.33). Catalysed by 3-isopropylmalate/(R)-2-methylmalate dehydratase large subunit: Glo7428_2617; 3-isopropylmalate/(R)-2-methylmalate dehydratase small subunit: Glo7428_3405. Then: (2R,3S)-3-Isopropylmalate <=> 2-Isopropylmaleate + H2O (R04001, EC 4.2.1.33). Catalysed by 3-isopropylmalate/(R)-2-methylmalate dehydratase large subunit: Glo7428_2617; 3-isopropylmalate/(R)-2-methylmalate dehydratase small subunit: Glo7428_3405.
(3) (2R,3S)-3-Isopropylmalate => 4-Methyl-2-oxopentanoate. (2R,3S)-3-Isopropylmalate + NAD+ <=> (2S)-2-Isopropyl-3-oxosuccinate + NADH + H+ (R04426, EC 1.1.1.85). Catalysed by 3-isopropylmalate dehydrogenase: Glo7428_2644. Then: 4-Methyl-2-oxopentanoate + CO2 <=> (2S)-2-Isopropyl-3-oxosuccinate (R01652). Non-enzymatic.

[dTDP-L-Rha biosynthesis, Glc-1P => dTDP-L-Rha (module M00793, complete in this genome)]
(1) D-Glucose 1-phosphate <=> dTDP-glucose. dTTP + D-Glucose 1-phosphate <=> Diphosphate + dTDP-glucose (R02328, EC 2.7.7.24). Catalysed by glucose-1-phosphate thymidylyltransferase: Glo7428_4161.
(2) dTDP-glucose <=> dTDP-4-oxo-6-deoxy-D-glucose. dTDP-glucose <=> dTDP-4-oxo-6-deoxy-D-glucose + H2O (R06513, EC 4.2.1.46). Catalysed by dTDP-glucose 4,6-dehydratase: Glo7428_3993.
(3) dTDP-4-oxo-6-deoxy-D-glucose <=> dTDP-4-dehydro-beta-L-rhamnose (R06514, EC 5.1.3.13). Catalysed by dTDP-4-dehydrorhamnose 3,5-epimerase: Glo7428_1332, Glo7428_2880, Glo7428_4163, Glo7428_4737.
(4) dTDP-4-dehydro-beta-L-rhamnose <=> dTDP-L-rhamnose. dTDP-L-rhamnose + NADP+ <=> dTDP-4-dehydro-beta-L-rhamnose + NADPH + H+ (R02777, EC 1.1.1.133). Catalysed by dTDP-4-dehydrorhamnose reductase: Glo7428_4162.

[Zeaxanthin biosynthesis, lycopene => beta-carotene => zeaxanthin (module M01045, complete in this genome)]
(1) Lycopene <=> gamma-Carotene (R05341, EC 5.5.1.19). Catalysed by lycopene cyclase CruA: Glo7428_2174; lycopene cyclase CruP: Glo7428_2231; lycopene beta-cyclase: Glo7428_3267.
(2) gamma-Carotene <=> beta-Carotene (R03824, EC 5.5.1.19). Catalysed by lycopene cyclase CruA: Glo7428_2174; lycopene cyclase CruP: Glo7428_2231; lycopene beta-cyclase: Glo7428_3267.
(3) beta-Carotene <=> beta-Cryptoxanthin. beta-Carotene + 2 Reduced ferredoxin + H+ + Oxygen <=> beta-Cryptoxanthin + 2 Oxidized ferredoxin + H2O (R07558, EC 1.14.13.-). Catalysed by beta-carotene hydroxylase: Glo7428_0561.
(4) beta-Cryptoxanthin <=> Zeaxanthin. beta-Cryptoxanthin + 2 Reduced ferredoxin + H+ + Oxygen <=> Zeaxanthin + 2 Oxidized ferredoxin + H2O (R07559, EC 1.14.13.-). Catalysed by beta-carotene hydroxylase: Glo7428_0561.

[C10-C20 isoprenoid biosynthesis, bacteria (module M00364, complete in this genome)]
(1) Dimethylallyl diphosphate + Isopentenyl diphosphate <=> Geranyl diphosphate. Dimethylallyl diphosphate + Isopentenyl diphosphate <=> Diphosphate + Geranyl diphosphate (R01658, EC 2.5.1.1). Catalysed by geranylgeranyl diphosphate synthase, type II: Glo7428_1090.
(2) Geranyl diphosphate + Isopentenyl diphosphate <=> trans,trans-Farnesyl diphosphate. Geranyl diphosphate + Isopentenyl diphosphate <=> Diphosphate + trans,trans-Farnesyl diphosphate (R02003, EC 2.5.1.10). Catalysed by geranylgeranyl diphosphate synthase, type II: Glo7428_1090.
(3) trans,trans-Farnesyl diphosphate + Isopentenyl diphosphate <=> Geranylgeranyl diphosphate. trans,trans-Farnesyl diphosphate + Isopentenyl diphosphate <=> Diphosphate + Geranylgeranyl diphosphate (R02061, EC 2.5.1.29). Catalysed by geranylgeranyl diphosphate synthase, type II: Glo7428_1090.

[Cysteine biosynthesis, serine => cysteine (module M00021, complete in this genome)]
(1) L-Serine <=> O-Acetyl-L-serine. L-Serine + Acetyl-CoA <=> O-Acetyl-L-serine + CoA (R00586, EC 2.3.1.30). Catalysed by serine O-acetyltransferase: Glo7428_4672.
(2) O-Acetyl-L-serine + Hydrogen sulfide <=> L-Cysteine. O-Acetyl-L-serine + Hydrogen sulfide <=> L-Cysteine + Acetate (R00897, EC 2.5.1.47). Catalysed by cysteine synthase: Glo7428_0994, Glo7428_3786.

[Histidine biosynthesis, PRPP => histidine (module M00026, partly present)]
(1) 5-Phospho-alpha-D-ribose 1-diphosphate <=> 1-(5-Phospho-D-ribosyl)-ATP. 1-(5-Phospho-D-ribosyl)-ATP + Diphosphate <=> ATP + 5-Phospho-alpha-D-ribose 1-diphosphate (R01071, EC 2.4.2.17). Catalysed by ATP phosphoribosyltransferase: Glo7428_1878; ATP phosphoribosyltransferase regulatory subunit: Glo7428_2251.
(2) 1-(5-Phospho-D-ribosyl)-ATP <=> Phosphoribosyl-AMP. 1-(5-Phospho-D-ribosyl)-ATP + H2O <=> Phosphoribosyl-AMP + Diphosphate (R04035, EC 3.6.1.31). Catalysed by phosphoribosyl-AMP cyclohydrolase / phosphoribosyl-ATP pyrophosphohydrolase: phosphoribosyl-AMP cyclohydrolase (Glo7428_0774).
(3) Phosphoribosyl-AMP <=> 5-(5-Phospho-D-ribosylaminoformimino)-1-(5-phosphoribosyl)-imidazole-4-carboxamide. Phosphoribosyl-AMP + H2O <=> 5-(5-Phospho-D-ribosylaminoformimino)-1-(5-phosphoribosyl)-imidazole-4-carboxamide (R04037, EC 3.5.4.19). Catalysed by phosphoribosyl-AMP cyclohydrolase / phosphoribosyl-ATP pyrophosphohydrolase: phosphoribosyl-AMP cyclohydrolase.
(4) 5-(5-Phospho-D-ribosylaminoformimino)-1-(5-phosphoribosyl)-imidazole-4-carboxamide <=> N-(5'-Phospho-D-1'-ribulosylformimino)-5-amino-1-(5''-phospho-D-ribosyl)-4-imidazolecarboxamide (R04640, EC 5.3.1.16). Catalysed by phosphoribosylformimino-5-aminoimidazole carboxamide ribotide isomerase: Glo7428_4205.
(5) N-(5'-Phospho-D-1'-ribulosylformimino)-5-amino-1-(5''-phospho-D-ribosyl)-4-imidazolecarboxamide <=> D-erythro-1-(Imidazol-4-yl)glycerol 3-phosphate. N-(5'-Phospho-D-1'-ribulosylformimino)-5-amino-1-(5''-phospho-D-ribosyl)-4-imidazolecarboxamide + L-Glutamine <=> D-erythro-1-(Imidazol-4-yl)glycerol 3-phosphate + 1-(5'-Phosphoribosyl)-5-amino-4-imidazolecarboxamide + L-Glutamate (R04558, EC 4.3.2.10). Catalysed by imidazole glycerol-phosphate synthase subunit HisF: Glo7428_4226; imidazole glycerol-phosphate synthase subunit HisH: Glo7428_4302.
(6) D-erythro-1-(Imidazol-4-yl)glycerol 3-phosphate <=> 3-(Imidazol-4-yl)-2-oxopropyl phosphate. D-erythro-1-(Imidazol-4-yl)glycerol 3-phosphate <=> 3-(Imidazol-4-yl)-2-oxopropyl phosphate + H2O (R03457, EC 4.2.1.19). Catalysed by imidazoleglycerol-phosphate dehydratase: Glo7428_2210.
(7) 3-(Imidazol-4-yl)-2-oxopropyl phosphate <=> L-Histidinol phosphate. L-Histidinol phosphate + 2-Oxoglutarate <=> 3-(Imidazol-4-yl)-2-oxopropyl phosphate + L-Glutamate (R03243, EC 2.6.1.9). Catalysed by histidinol-phosphate aminotransferase: Glo7428_1532, Glo7428_3573.
(8) L-Histidinol phosphate <=> L-Histidinol. Reaction R03013. No gene is listed for this step.
(9) L-Histidinol <=> L-Histidinal. L-Histidinol + NAD+ <=> L-Histidinal + NADH + H+ (R03012, EC 1.1.1.23). Catalysed by histidinol dehydrogenase: Glo7428_3552.
(10) L-Histidinal <=> L-Histidine. L-Histidinal + H2O + NAD+ <=> L-Histidine + NADH + H+ (R01163, EC 1.1.1.23). Catalysed by histidinol dehydrogenase: Glo7428_3552.

[Photorespiration (module M00532, partly present)]
(1) D-Ribulose 1,5-bisphosphate <=> 2-Phosphoglycolate + 3-Phospho-D-glycerate. D-Ribulose 1,5-bisphosphate + Oxygen <=> 3-Phospho-D-glycerate + 2-Phosphoglycolate (R03140, EC 4.1.1.39). Catalysed by ribulose-bisphosphate carboxylase large chain: Glo7428_1042; ribulose-bisphosphate carboxylase small chain: Glo7428_1044.
(2) 2-Phosphoglycolate <=> Glycolate. 2-Phosphoglycolate + H2O <=> Glycolate + Orthophosphate (R01334, EC 3.1.3.18). Catalysed by phosphoglycolate phosphatase: Glo7428_1108, Glo7428_2063.
(3) Glycolate + Oxygen <=> Glyoxylate + Hydrogen peroxide (R00475, EC 1.1.3.15). Catalysed by glycolate dehydrogenase FAD-linked subunit: Glo7428_4285; glycolate dehydrogenase FAD-binding subunit: Glo7428_4287; glycolate dehydrogenase iron-sulfur subunit: Glo7428_4289.
(4) Hydrogen peroxide <=> Oxygen. 2 Hydrogen peroxide <=> Oxygen + 2 H2O (R00009, EC 1.11.1.6). Catalysed by catalase: Glo7428_1479, Glo7428_4590.
